A KEGG organism pathway
Organism: Natronosalvus rutilus (Prokaryotes > Archaea > Methanobacteriota > Natronosalvus) (part 1 of 2)
Projected from a reference pathway through KEGG orthologs, so not all of it need apply to this organism.

Reaction sequence 1:
(1) 5-Amino-6-(1-D-ribitylamino)uracil <=> 5-Amino-5-(4-hydroxybenzyl)-6-(D-ribitylimino)-5,6-dihydrouracil. 5-Amino-6-(1-D-ribitylamino)uracil + L-Tyrosine + S-Adenosyl-L-methionine <=> 5-Amino-5-(4-hydroxybenzyl)-6-(D-ribitylimino)-5,6-dihydrouracil + Iminoglycine + L-Methionine + 5'-Deoxyadenosine (R12161, EC 2.5.1.147). Catalysed by 5-amino-6-(D-ribitylamino)uracil---L-tyrosine 4-hydroxyphenyl transferase: cofH (NGM29_04345).
(2) 5-Amino-5-(4-hydroxybenzyl)-6-(D-ribitylimino)-5,6-dihydrouracil <=> 7,8-Didemethyl-8-hydroxy-5-deazariboflavin. 5-Amino-5-(4-hydroxybenzyl)-6-(D-ribitylimino)-5,6-dihydrouracil + S-Adenosyl-L-methionine <=> 7,8-Didemethyl-8-hydroxy-5-deazariboflavin + Ammonia + L-Methionine + 5'-Deoxyadenosine (R12162, EC 4.3.1.32). Catalysed by 7,8-didemethyl-8-hydroxy-5-deazariboflavin synthase: cofG (NGM29_15930).
(3) New starting compound: (2S)-2-Phospholactate <=> (2S)-Lactyl-2-diphospho-5'-guanosine. (2S)-2-Phospholactate + GTP <=> (2S)-Lactyl-2-diphospho-5'-guanosine + Diphosphate (R09397, EC 2.7.7.68). Catalysed by 2-phospho-L-lactate/phosphoenolpyruvate guanylyltransferase: cofC (NGM29_15925).
(4) (2S)-Lactyl-2-diphospho-5'-guanosine + 7,8-Didemethyl-8-hydroxy-5-deazariboflavin <=> Coenzyme F420-0. 7,8-Didemethyl-8-hydroxy-5-deazariboflavin + (2S)-Lactyl-2-diphospho-5'-guanosine <=> Coenzyme F420-0 + GMP (R09398, EC 2.7.8.28). Catalysed by LPPG:FO 2-phospho-L-lactate transferase: cofD (NGM29_11995).
(5) Coenzyme F420-0 <=> Coenzyme F420-1. Coenzyme F420-0 + GTP + L-Glutamate <=> Coenzyme F420-1 + GDP + Orthophosphate (R09399, EC 6.3.2.31). Catalysed by coenzyme F420-0:L-glutamate ligase / coenzyme F420-1:gamma-L-glutamate ligase: NGM29_00755.
(6) Coenzyme F420-1 <=> Coenzyme F420. Coenzyme F420-1 + GTP + L-Glutamate <=> Coenzyme F420 + GDP + Orthophosphate (R09400, EC 6.3.2.34). Catalysed by coenzyme F420-0:L-glutamate ligase / coenzyme F420-1:gamma-L-glutamate ligase: NGM29_00755.

Reaction sequence 2:
(1) Phosphoenolpyruvate + CO2 <=> Oxaloacetate. Orthophosphate + Oxaloacetate <=> H2O + Phosphoenolpyruvate + CO2 (R00345, EC 4.1.1.31). Catalysed by phosphoenolpyruvate carboxylase: ppc (NGM29_11280).
(2) Oxaloacetate <=> (S)-Malate. (S)-Malate + NAD+ <=> Oxaloacetate + NADH + H+ (R00342, EC 1.1.1.37). Catalysed by malate dehydrogenase: mdh (NGM29_05070).

Reaction sequence 3 (genes listed for only part of it):
(1) Oxaloacetate + Acetyl-CoA <=> Citrate. Citrate + CoA <=> Acetyl-CoA + H2O + Oxaloacetate (R00351, EC 2.3.3.1). Catalysed by citrate synthase: NGM29_00505.
(2) Citrate <=> cis-Aconitate. Citrate <=> cis-Aconitate + H2O (R01325, EC 4.2.1.3). Catalysed by aconitate hydratase: NGM29_02775, acnA (NGM29_14080), acnA (NGM29_19055).
(3) cis-Aconitate <=> Isocitrate. Isocitrate <=> cis-Aconitate + H2O (R01900, EC 4.2.1.3). Catalysed by aconitate hydratase: NGM29_02775, acnA.
(4) Isocitrate <=> Oxalosuccinate. Isocitrate + NADP+ <=> Oxalosuccinate + NADPH + H+ (R01899, EC 1.1.1.42). Catalysed by isocitrate dehydrogenase: icd (NGM29_04285).
(5) Oxalosuccinate <=> 2-Oxoglutarate. Oxalosuccinate <=> 2-Oxoglutarate + CO2 (R00268, EC 1.1.1.42). Catalysed by isocitrate dehydrogenase: icd.
(6) 2-Oxoglutarate <=> L-Glutamate. L-Glutamate + NADP+ + H2O <=> 2-Oxoglutarate + Ammonia + NADPH + H+ (R00248, EC 1.4.1.3). Catalysed by glutamate dehydrogenase (NAD(P)+): NGM29_17385, NGM29_17395.
(7) L-Glutamate <=> L-threo-3-Methylaspartate. L-threo-3-Methylaspartate <=> L-Glutamate (R00262, EC 5.4.99.1). Catalysed by methylaspartate mutase sigma subunit: glmS (NGM29_08790); methylaspartate mutase epsilon subunit: NGM29_08785.
(8) L-threo-3-Methylaspartate <=> Mesaconate. L-threo-3-Methylaspartate <=> Mesaconate + Ammonia (R03696, EC 4.3.1.2). Catalysed by methylaspartate ammonia-lyase: NGM29_08780.
(9) Mesaconate <=> 2-Methylfumaryl-CoA. Succinyl-CoA + Mesaconate <=> Succinate + 2-Methylfumaryl-CoA (R10904, EC 2.8.3.26). Catalysed by succinyl-CoA:mesaconate CoA transferase: NGM29_08795.
(10) 2-Methylfumaryl-CoA <=> L-erythro-3-Methylmalyl-CoA. L-erythro-3-Methylmalyl-CoA <=> 2-Methylfumaryl-CoA + H2O (R05076, EC 4.2.1.148). Catalysed by 2-methylfumaryl-CoA hydratase: NGM29_08775.
(11) L-erythro-3-Methylmalyl-CoA <=> Glyoxylate. Propanoyl-CoA + Glyoxylate <=> L-erythro-3-Methylmalyl-CoA (R00934, EC 4.1.3.24). Catalysed by beta-methylmalyl-CoA/(S)-malyl-CoA lyase: NGM29_08770.
(12) Glyoxylate + Acetyl-CoA <=> L-Malyl-CoA. Reaction R00473. No gene is listed for this step.
(13) L-Malyl-CoA <=> (S)-Malate. Reaction R10612. No gene is listed for this step.
(14) (S)-Malate <=> Oxaloacetate. Reaction R00342 (mdh), as in step 2 of reaction sequence 2.

Reaction sequence 4 (genes listed for only part of it):
(1) Acetyl-CoA <=> Pyruvate. 2 Reduced ferredoxin + Acetyl-CoA + CO2 + 2 H+ <=> 2 Oxidized ferredoxin + Pyruvate + CoA (R01196, EC 1.2.7.1, 1.2.7.11). Catalysed by pyruvate ferredoxin oxidoreductase alpha subunit: NGM29_18325; pyruvate ferredoxin oxidoreductase beta subunit: NGM29_18320; 2-oxoglutarate/2-oxoacid ferredoxin oxidoreductase subunit alpha: NGM29_10945; 2-oxoglutarate/2-oxoacid ferredoxin oxidoreductase subunit beta: NGM29_10950.
(2) Pyruvate <=> Phosphoenolpyruvate. ATP + Pyruvate + H2O <=> AMP + Phosphoenolpyruvate + Orthophosphate (R00199, EC 2.7.9.2). Catalysed by pyruvate, water dikinase: ppsA (NGM29_09990).
(3) Phosphoenolpyruvate <=> Oxaloacetate. Reaction R00345 (ppc), as in step 1 of reaction sequence 2.
(4) Oxaloacetate <=> (S)-Malate. Reaction R00342 (mdh), as in step 2 of reaction sequence 2.
(5) (S)-Malate <=> Fumarate. (S)-Malate <=> Fumarate + H2O (R01082, EC 4.2.1.2). Catalysed by fumarate hydratase, class II: NGM29_15080.
(6) Fumarate <=> Succinate. Quinone + Succinate <=> Hydroquinone + Fumarate (R02164, EC 1.3.5.1). Catalysed by succinate dehydrogenase flavoprotein subunit: NGM29_17715; succinate dehydrogenase iron-sulfur subunit: NGM29_17720; succinate dehydrogenase cytochrome b subunit: sdhC (NGM29_17730); succinate dehydrogenase membrane anchor subunit: NGM29_17725.
(7) Succinate <=> Succinyl-CoA. ATP + Succinate + CoA <=> ADP + Orthophosphate + Succinyl-CoA (R00405, EC 6.2.1.5). Catalysed by succinyl-CoA synthetase alpha subunit: sucD (NGM29_10120); succinyl-CoA synthetase beta subunit: sucC (NGM29_10125).
(8) Succinyl-CoA <=> 2-Oxoglutarate. 2 Reduced ferredoxin + Succinyl-CoA + CO2 + 2 H+ <=> 2 Oxidized ferredoxin + 2-Oxoglutarate + CoA (R01197, EC 1.2.7.11, 1.2.7.3). Catalysed by 2-oxoglutarate/2-oxoacid ferredoxin oxidoreductase subunit alpha: NGM29_10945; 2-oxoglutarate/2-oxoacid ferredoxin oxidoreductase subunit beta: NGM29_10950.
(9) 2-Oxoglutarate <=> Isocitrate. Isocitrate + NADP+ <=> 2-Oxoglutarate + CO2 + NADPH + H+ (R00267, EC 1.1.1.42). Catalysed by isocitrate dehydrogenase: icd.
(10) Isocitrate <=> cis-Aconitate. Reaction R01900 (NGM29_02775, acnA), as in step 3 of reaction sequence 3.
(11) cis-Aconitate <=> Citrate. Reaction R01325 (NGM29_02775, acnA), as in step 2 of reaction sequence 3.
(12) Citrate <=> (3S)-Citryl-CoA. Reaction R01322. No gene is listed for this step.
(13) (3S)-Citryl-CoA <=> Oxaloacetate + Acetyl-CoA. Reaction R00354. No gene is listed for this step.

Reaction sequence 5 (genes listed for only part of it):
(1) Acetyl-CoA <=> Pyruvate. Reaction R01196 (NGM29_18325, NGM29_18320, NGM29_10945, NGM29_10950), as in step 1 of reaction sequence 4.
(2) Pyruvate <=> Phosphoenolpyruvate. Reaction R00199 (ppsA), as in step 2 of reaction sequence 4.
(3) Phosphoenolpyruvate <=> Oxaloacetate. Reaction R00345 (ppc), as in step 1 of reaction sequence 2.
(4) Oxaloacetate <=> (S)-Malate. Reaction R00342 (mdh), as in step 2 of reaction sequence 2.
(5) (S)-Malate <=> Fumarate. Reaction R01082 (NGM29_15080), as in step 5 of reaction sequence 4.
(6) Fumarate <=> Succinate. Reaction R02164 (NGM29_17715, NGM29_17720, sdhC, NGM29_17725), as in step 6 of reaction sequence 4.
(7) Succinate <=> Succinyl-CoA. Reaction R00405 (sucD, sucC), as in step 7 of reaction sequence 4.
(8) Succinyl-CoA <=> Succinate semialdehyde. Reaction R09280. No gene is listed for this step.
(9) Succinate semialdehyde <=> 4-Hydroxybutanoic acid. Reaction R09281. No gene is listed for this step.
(10) 4-Hydroxybutanoic acid <=> 4-Hydroxybutyryl-CoA. Reaction R09279. No gene is listed for this step.
(11) 4-Hydroxybutyryl-CoA <=> Crotonoyl-CoA. Reaction R10782. No gene is listed for this step.
(12) Crotonoyl-CoA <=> (S)-3-Hydroxybutanoyl-CoA. (S)-3-Hydroxybutanoyl-CoA <=> Crotonoyl-CoA + H2O (R03026, EC 4.2.1.17). Catalysed by enoyl-CoA hydratase / 3-hydroxyacyl-CoA dehydrogenase: NGM29_16490.
(13) (S)-3-Hydroxybutanoyl-CoA <=> Acetoacetyl-CoA. (S)-3-Hydroxybutanoyl-CoA + NAD+ <=> Acetoacetyl-CoA + NADH + H+ (R01975, EC 1.1.1.35). Catalysed by enoyl-CoA hydratase / 3-hydroxyacyl-CoA dehydrogenase: NGM29_16490.
(14) Acetoacetyl-CoA <=> Acetyl-CoA. 2 Acetyl-CoA <=> CoA + Acetoacetyl-CoA (R00238, EC 2.3.1.16, 2.3.1.9). Catalysed by acetyl-CoA C-acetyltransferase: NGM29_09035, NGM29_09045, NGM29_09450, NGM29_12425; acetyl-CoA acyltransferase: NGM29_05830, NGM29_09275.

Reaction sequence 6 (genes listed for only part of it):
(1) Glycine <=> L-Serine. 5,10-Methylenetetrahydrofolate + Glycine + H2O <=> Tetrahydrofolate + L-Serine (R00945, EC 2.1.2.1). Catalysed by glycine hydroxymethyltransferase: NGM29_13070.
(2) L-Serine <=> Hydroxypyruvate. L-Serine + Glyoxylate <=> Hydroxypyruvate + Glycine (R00588, EC 2.6.1.45). Catalysed by alanine-glyoxylate transaminase / serine-glyoxylate transaminase / serine-pyruvate transaminase: NGM29_14560.
(3) Hydroxypyruvate <=> D-Glycerate. Reaction R01388. No gene is listed for this step.
(4) D-Glycerate <=> 2-Phospho-D-glycerate. D-Glycerate + ATP <=> 2-Phospho-D-glycerate + ADP (R08572, EC 2.7.1.165). Catalysed by glycerate 2-kinase: NGM29_15050.
(5) 2-Phospho-D-glycerate <=> Phosphoenolpyruvate. 2-Phospho-D-glycerate <=> Phosphoenolpyruvate + H2O (R00658, EC 4.2.1.11). Catalysed by enolase 1/2/3: eno (NGM29_08460).
(6) Phosphoenolpyruvate <=> Oxaloacetate. Reaction R00345 (ppc), as in step 1 of reaction sequence 2.
(7) Oxaloacetate <=> (S)-Malate. Reaction R00342 (mdh), as in step 2 of reaction sequence 2.
(8) (S)-Malate <=> L-Malyl-CoA. Reaction R01256. No gene is listed for this step.
(9) L-Malyl-CoA <=> Glyoxylate. Reaction R00473. No gene is listed for this step.
(10) Glyoxylate <=> Glycine. Reaction R00588 (NGM29_14560), as in step 2 of reaction sequence 6.

Reaction sequence 7 (genes listed for only part of it):
(1) D-Gluconic acid <=> 2-Dehydro-3-deoxy-D-gluconate. D-Gluconic acid <=> 2-Dehydro-3-deoxy-D-gluconate + H2O (R01538, EC 4.2.1.140). Catalysed by gluconate/galactonate dehydratase: NGM29_12820, NGM29_14000.
(2) 2-Dehydro-3-deoxy-D-gluconate <=> 2-Dehydro-3-deoxy-6-phospho-D-gluconate. ATP + 2-Dehydro-3-deoxy-D-gluconate <=> ADP + 2-Dehydro-3-deoxy-6-phospho-D-gluconate (R01541, EC 2.7.1.178, 2.7.1.45). Catalysed by 2-dehydro-3-deoxygluconokinase: NGM29_00345, NGM29_06825.
(3) 2-Dehydro-3-deoxy-6-phospho-D-gluconate <=> D-Glyceraldehyde 3-phosphate + Pyruvate. Reaction R05605. No gene is listed for this step.
(4) D-Glyceraldehyde 3-phosphate <=> 3-Phospho-D-glyceroyl phosphate. D-Glyceraldehyde 3-phosphate + Orthophosphate + NAD+ <=> 3-Phospho-D-glyceroyl phosphate + NADH + H+ (R01061, EC 1.2.1.12, 1.2.1.59). Catalysed by glyceraldehyde 3-phosphate dehydrogenase (phosphorylating): gap (NGM29_05045); glyceraldehyde-3-phosphate dehydrogenase (NAD(P)+) (phosphorylating): NGM29_05040. Alternatively: D-Glyceraldehyde 3-phosphate + Orthophosphate + NADP+ <=> 3-Phospho-D-glyceroyl phosphate + NADPH + H+ (R01063, EC 1.2.1.59). Catalysed by glyceraldehyde-3-phosphate dehydrogenase (NAD(P)+) (phosphorylating): NGM29_05040.
(5) 3-Phospho-D-glyceroyl phosphate <=> 3-Phospho-D-glycerate. ATP + 3-Phospho-D-glycerate <=> ADP + 3-Phospho-D-glyceroyl phosphate (R01512, EC 2.7.2.3). Catalysed by phosphoglycerate kinase: NGM29_05050.

Reaction sequence 8 (genes listed for only part of it):
(1) D-Gluconic acid <=> 2-Dehydro-3-deoxy-D-gluconate. Reaction R01538 (NGM29_12820, NGM29_14000), as in step 1 of reaction sequence 7.
(2) 2-Dehydro-3-deoxy-D-gluconate <=> D-Glyceraldehyde + Pyruvate. Reaction R08570. No gene is listed for this step.
(3) New starting compound: D-Galactonate <=> 2-Dehydro-3-deoxy-D-galactonate. D-Galactonate <=> 2-Dehydro-3-deoxy-D-galactonate + H2O (R03033, EC 4.2.1.140). Catalysed by gluconate/galactonate dehydratase: NGM29_12820, NGM29_14000.
(4) 2-Dehydro-3-deoxy-D-galactonate <=> D-Glyceraldehyde + Pyruvate. Reaction R10616. No gene is listed for this step.
(5) D-Glyceraldehyde <=> D-Glycerate. D-Glyceraldehyde + H2O + Oxidized ferredoxin <=> D-Glycerate + H+ + Reduced ferredoxin (R08571, EC 1.2.7.5). Catalysed by aldehyde:ferredoxin oxidoreductase: NGM29_01010, NGM29_13790, NGM29_15815.

Reaction sequence 9 (genes listed for only part of it):
(1) L-Aspartate <=> 4-Phospho-L-aspartate. ATP + L-Aspartate <=> ADP + 4-Phospho-L-aspartate (R00480, EC 2.7.2.4). Catalysed by aspartate kinase: NGM29_01095.
(2) 4-Phospho-L-aspartate <=> L-Aspartate 4-semialdehyde. L-Aspartate 4-semialdehyde + Orthophosphate + NADP+ <=> 4-Phospho-L-aspartate + NADPH + H+ (R02291, EC 1.2.1.11). Catalysed by aspartate-semialdehyde dehydrogenase: asd (NGM29_13545).
(3) L-Aspartate 4-semialdehyde <=> L-2,4-Diaminobutanoate. L-Glutamate + L-Aspartate 4-semialdehyde <=> 2-Oxoglutarate + L-2,4-Diaminobutanoate (R06977, EC 2.6.1.76). Catalysed by diaminobutyrate-2-oxoglutarate transaminase: NGM29_03420, NGM29_19945.
(4) L-2,4-Diaminobutanoate <=> N(gamma)-Acetyldiaminobutyrate. Reaction R06978. No gene is listed for this step.
(5) N(gamma)-Acetyldiaminobutyrate <=> Ectoine. Reaction R06979. No gene is listed for this step.

Reaction sequence 10 (genes listed for only part of it):
(1) beta-D-Glucose 6-phosphate <=> D-Glucono-1,5-lactone 6-phosphate. beta-D-Glucose 6-phosphate + NAD+ <=> D-Glucono-1,5-lactone 6-phosphate + NADH + H+ (R10907, EC 1.1.1.388). Catalysed by NAD+ dependent glucose-6-phosphate dehydrogenase: NGM29_04355.
(2) D-Glucono-1,5-lactone 6-phosphate <=> 6-Phospho-D-gluconate. Reaction R02035. No gene is listed for this step.
(3) 6-Phospho-D-gluconate <=> D-Ribulose 5-phosphate. 6-Phospho-D-gluconate + NADP+ <=> D-Ribulose 5-phosphate + CO2 + NADPH + H+ (R01528, EC 1.1.1.44). Catalysed by 6-phosphogluconate dehydrogenase: NGM29_02280. Alternatively: 6-Phospho-D-gluconate + NAD+ <=> D-Ribulose 5-phosphate + CO2 + NADH + H+ (R10221, EC 1.1.1.343). Catalysed by 6-phosphogluconate dehydrogenase: NGM29_02280.

Further reactions:
- Acetyl-CoA <=> Malonyl-CoA. ATP + Acetyl-CoA + HCO3- <=> ADP + Orthophosphate + Malonyl-CoA (R00742, EC 6.4.1.2). Catalysed by acetyl-CoA/propionyl-CoA/long-chain acyl-CoA carboxylase, biotin carboxylase, biotin carboxyl carrier protein: NGM29_14270; acetyl-CoA/propionyl-CoA carboxylase carboxyl transferase subunit: NGM29_14255; acetyl-CoA/propionyl-CoA carboxylase, PccX subunit: NGM29_14260.
- Propanoyl-CoA <=> (S)-Methylmalonyl-CoA. ATP + Propanoyl-CoA + HCO3- <=> ADP + Orthophosphate + (S)-Methylmalonyl-CoA (R01859, EC 6.4.1.3). Catalysed by acetyl-CoA/propionyl-CoA/long-chain acyl-CoA carboxylase, biotin carboxylase, biotin carboxyl carrier protein: NGM29_14270; acetyl-CoA/propionyl-CoA carboxylase carboxyl transferase subunit: NGM29_14255; acetyl-CoA/propionyl-CoA carboxylase, PccX subunit: NGM29_14260.
- (S)-Methylmalonyl-CoA <=> (R)-Methylmalonyl-CoA. (R)-Methylmalonyl-CoA <=> (S)-Methylmalonyl-CoA (R02765, EC 5.1.99.1). Catalysed by methylmalonyl-CoA/ethylmalonyl-CoA epimerase: NGM29_08980, mce (NGM29_13830), NGM29_18775, NGM29_18785, NGM29_18825.
- (R)-Methylmalonyl-CoA <=> Succinyl-CoA (R00833, EC 5.4.99.2). Catalysed by methylmalonyl-CoA mutase, N-terminal domain: NGM29_13815, NGM29_17330; methylmalonyl-CoA mutase, C-terminal domain: NGM29_17845.
- Catechol <=> 2-Hydroxymuconate semialdehyde. Catechol + Oxygen <=> 2-Hydroxymuconate semialdehyde (R00816, EC 1.13.11.2). Catalysed by catechol 2,3-dioxygenase: NGM29_08550.
- 4-Methylcatechol <=> 2-Hydroxy-5-methyl-cis,cis-muconic semialdehyde. 4-Methylcatechol + Oxygen <=> 2-Hydroxy-5-methyl-cis,cis-muconic semialdehyde (R05295, EC 1.13.11.2). Catalysed by catechol 2,3-dioxygenase: NGM29_08550.
- (R)-3-Hydroxybutanoyl-CoA <=> Crotonoyl-CoA. (R)-3-Hydroxybutanoyl-CoA <=> Crotonoyl-CoA + H2O (R03027, EC 4.2.1.55). Catalysed by 3-hydroxybutyryl-CoA dehydratase: NGM29_09470.
- (2S)-Ethylmalonyl-CoA <=> (2R)-Ethylmalonyl-CoA (R09979, EC 5.1.99.1). Catalysed by methylmalonyl-CoA/ethylmalonyl-CoA epimerase: NGM29_08980, mce, NGM29_18775, NGM29_18785, NGM29_18825.
- D-Glyceraldehyde 3-phosphate <=> Glycerone phosphate (R01015, EC 5.3.1.1). Catalysed by triosephosphate isomerase (TIM): tpiA (NGM29_14350).
- D-Glyceraldehyde 3-phosphate + Glycerone phosphate <=> D-Fructose 1,6-bisphosphate. D-Fructose 1,6-bisphosphate <=> Glycerone phosphate + D-Glyceraldehyde 3-phosphate (R01068, EC 4.1.2.13). Catalysed by fructose-bisphosphate aldolase, class I: NGM29_00150, NGM29_19285; fructose-bisphosphate aldolase / 2-amino-3,7-dideoxy-D-threo-hept-6-ulosonate synthase: NGM29_18115.
- D-Fructose 1,6-bisphosphate <=> D-Fructose 6-phosphate. D-Fructose 1,6-bisphosphate + H2O <=> D-Fructose 6-phosphate + Orthophosphate (R00762, EC 3.1.3.11). Catalysed by fructose-1,6-bisphosphatase I: NGM29_00155.
- D-Erythrose 4-phosphate + Glycerone phosphate <=> Sedoheptulose 1,7-bisphosphate. Sedoheptulose 1,7-bisphosphate <=> Glycerone phosphate + D-Erythrose 4-phosphate (R01829, EC 4.1.2.13). Catalysed by fructose-bisphosphate aldolase, class I: NGM29_00150, NGM29_19285.
- D-Ribose 5-phosphate <=> D-Ribulose 5-phosphate (R01056, EC 5.3.1.6). Catalysed by ribose 5-phosphate isomerase A: rpiA (NGM29_03085).
- 5-Oxopentanoate <=> Glutarate. 5-Oxopentanoate + NAD+ + H2O <=> Glutarate + NADH + H+ (R02401, EC 1.2.1.20). Catalysed by succinate-semialdehyde dehydrogenase / glutarate-semialdehyde dehydrogenase: NGM29_06615, NGM29_12790, NGM29_18345.
- Glutaryl-CoA <=> Crotonoyl-CoA. Glutaryl-CoA + Electron-transferring flavoprotein <=> Crotonoyl-CoA + Reduced electron-transferring flavoprotein + CO2 (R02488, EC 1.3.8.6). Catalysed by glutaryl-CoA dehydrogenase: NGM29_05840, NGM29_18340.
- D-Fructose 6-phosphate <=> alpha-D-Glucose 6-phosphate. alpha-D-Glucose 6-phosphate <=> D-Fructose 6-phosphate (R13199, EC 5.3.1.9). Catalysed by glucose-6-phosphate isomerase: NGM29_04570.
- alpha-D-Glucose 6-phosphate <=> beta-D-Glucose 6-phosphate (R02739, EC 5.3.1.9). Catalysed by glucose-6-phosphate isomerase: NGM29_04570.
- Phenylacetic acid <=> Phenylacetyl-CoA. ATP + Phenylacetic acid + CoA <=> AMP + Diphosphate + Phenylacetyl-CoA (R02539, EC 6.2.1.30). Catalysed by phenylacetate-CoA ligase: NGM29_08990, NGM29_09030.
- Phenylacetyl-CoA <=> 2-(1,2-Epoxy-1,2-dihydrophenyl)acetyl-CoA. Phenylacetyl-CoA + Oxygen + NADPH + H+ <=> 2-(1,2-Epoxy-1,2-dihydrophenyl)acetyl-CoA + H2O + NADP+ (R09838, EC 1.14.13.149). Catalysed by ring-1,2-phenylacetyl-CoA epoxidase subunit PaaA: paaA (NGM29_09015); ring-1,2-phenylacetyl-CoA epoxidase subunit PaaB: NGM29_09010; ring-1,2-phenylacetyl-CoA epoxidase subunit PaaC: paaC (NGM29_09005).
- 2-(1,2-Epoxy-1,2-dihydrophenyl)acetyl-CoA <=> 2-Oxepin-2(3H)-ylideneacetyl-CoA (R09837, EC 5.3.3.18). Catalysed by 2-(1,2-epoxy-1,2-dihydrophenyl)acetyl-CoA isomerase: NGM29_08080.
- 3-Oxo-5,6-dehydrosuberyl-CoA <=> 5-Carboxy-2-pentenoyl-CoA. 3-Oxo-5,6-dehydrosuberyl-CoA + CoA <=> 5-Carboxy-2-pentenoyl-CoA + Acetyl-CoA (R09839, EC 2.3.1.223). Catalysed by 2-(1,2-epoxy-1,2-dihydrophenyl)acetyl-CoA isomerase: NGM29_08080.
- (3S)-3-Hydroxyadipyl-CoA <=> 3-Oxoadipyl-CoA. (3S)-3-Hydroxyadipyl-CoA + NAD+ <=> 3-Oxoadipyl-CoA + NADH + H+ (R06941, EC 1.1.1.157). Catalysed by 3-hydroxybutyryl-CoA dehydrogenase: NGM29_00135, NGM29_07770, NGM29_09050, NGM29_18780.
- 3-Oxoadipyl-CoA <=> Succinyl-CoA. Succinyl-CoA + Acetyl-CoA <=> CoA + 3-Oxoadipyl-CoA (R00829, EC 2.3.1.16). Catalysed by acetyl-CoA acyltransferase: NGM29_05830, NGM29_09275.
- 5-Formyl-5,6,7,8-tetrahydromethanopterin <=> 5,10-Methenyltetrahydromethanopterin. 5,10-Methenyltetrahydromethanopterin + H2O <=> 5-Formyl-5,6,7,8-tetrahydromethanopterin + H+ (R03464, EC 3.5.4.27). Catalysed by methenyltetrahydromethanopterin cyclohydrolase: mch (NGM29_13965).
- 5,10-Methylenetetrahydromethanopterin <=> 5-Methyl-5,6,7,8-tetrahydromethanopterin. 5,10-Methylenetetrahydromethanopterin + Reduced coenzyme F420 <=> 5-Methyl-5,6,7,8-tetrahydromethanopterin + Coenzyme F420 (R04464, EC 1.5.98.2). Catalysed by 5,10-methylenetetrahydromethanopterin reductase: NGM29_00760.
- Acetate <=> Acetyl-CoA. ATP + Acetate + CoA <=> AMP + Diphosphate + Acetyl-CoA (R00235, EC 6.2.1.1). Catalysed by acetyl-CoA synthetase: acs (NGM29_11175), NGM29_13800, acs (NGM29_18160), acs (NGM29_18170).
- Formate + Tetrahydrofolate <=> 10-Formyltetrahydrofolate. Tetrahydrofolate + Formate + ATP <=> ADP + Orthophosphate + 10-Formyltetrahydrofolate (R00943, EC 6.3.4.3). Catalysed by formate--tetrahydrofolate ligase: NGM29_15915.
- 10-Formyltetrahydrofolate <=> 5,10-Methenyltetrahydrofolate. 5,10-Methenyltetrahydrofolate + H2O <=> 10-Formyltetrahydrofolate + H+ (R01655, EC 3.5.4.9). Catalysed by methylenetetrahydrofolate dehydrogenase (NADP+) / methenyltetrahydrofolate cyclohydrolase: NGM29_11430.
- 5,10-Methenyltetrahydrofolate <=> 5,10-Methylenetetrahydrofolate. 5,10-Methylenetetrahydrofolate + NADP+ <=> 5,10-Methenyltetrahydrofolate + NADPH (R01220, EC 1.5.1.5). Catalysed by methylenetetrahydrofolate dehydrogenase (NADP+) / methenyltetrahydrofolate cyclohydrolase: NGM29_11430.
- (2R)-3-Sulfolactate <=> 3-Sulfopyruvate. (2R)-3-Sulfolactate + NAD+ <=> 3-Sulfopyruvate + NADH + H+ (R07136, EC 1.1.1.37). Catalysed by malate dehydrogenase: mdh.
- D-Altronate <=> 2-Dehydro-3-deoxy-D-gluconate. D-Altronate <=> 2-Dehydro-3-deoxy-D-gluconate + H2O (R01540, EC 4.2.1.7). Catalysed by altronate dehydratase small subunit: NGM29_05975; altronate dehydratase large subunit: NGM29_05985.

This pathway is Microbial metabolism in diverse environments - Natronosalvus rutilus.
KEGG pathway sawl01120
Class: Pathway map
